Alistipes putredinis DSM 17216 (cgj-tang/MAMBO_MCMC_run): Methionine and cysteine metabolism
Organism: Alistipes putredinis DSM 17216
6 reactions and 6 genes.
The model file names no subsystems; reactions are grouped by the subsystem or pathway that their identifiers have in BiGG, VMH, KEGG or MetaCyc, so a group may be only a fragment of its pathway.

1. adenosylhomocysteinase, EC 3.3.1.1
   S-Adenosyl-L-homocysteine + H2O <-> Adenosine + L-homocysteine  (cytosol)
   Genes: g.1522.peg.1626 [g29]

2. 5-MethyltetrahydrofolateL-homocysteine S-methyltransferase, EC 2.1.1.13
   5-Methyltetrahydrofolate + L-homocysteine <-> H+ + L-methionine + 5,6,7,8-Tetrahydrofolate  (cytosol)
   Genes: g.1522.peg.533 [g187]

3. L-methionine-S-oxide reductase, reversible, EC 1.8.4.13, 1.8.4.14
   L-Methionine Sulfoxide + Reduced thioredoxin <-> H2O + L-methionine + Oxidized thioredoxin  (cytosol)
   Genes: g.1522.peg.1439 [g186]

4. cysteine synthase (Thiosulfate), EC 2.5.1.47
   O-Acetyl-L-serine + Reduced thioredoxin + thiosulfate(2-) <-> acetate + L-cysteine + H+ + Sulfite + Oxidized thioredoxin  (cytosol)

5. Serine acetyltransferase (EC 2.3.1.30)
   Acetyl-CoA + L-serine -> O-Acetyl-L-serine + CoA  (cytosol)
   Genes: g.1522.peg.1087 [g264] or g.1522.peg.1094 [g265]

6. L-serine ammonia-lyase Glycine, serine and threonine metabolism EC:4.3.1.17
   L-serine -> Ammonium + pyruvate  (cytosol)
   Genes: g.1522.peg.1638 [g409]

Genes: g.1522.peg.1626, g.1522.peg.1439, g.1522.peg.533, g.1522.peg.1087, g.1522.peg.1094, g.1522.peg.1638